One subsystem of SRR9219936.asm1 (Gibbons-Lab/2021_microbiome_course_data), a genome-scale metabolic model of an organism or community that the file does not name: 7 reactions and 5 genes.
The model file names no subsystems; reactions are grouped by the subsystem or pathway that their identifiers have in BiGG, VMH, KEGG or MetaCyc, so a group may be only a fragment of its pathway.

reaction | equation | compartment | EC | gene rule | PMID
Dihydrodipicolinate reductase (NADH) reversible | 2,3-Dihydrodipicolinate + H+ + NADH -> NAD+ + 2,3,4,5-Tetrahydrodipicolinate | cytosol | 1.3.1.26 | k141_1209_97 | -
L-2,3,4,5-tetrahydrodipicolinate N2-acetyltransferase | Acetyl-CoA + H2O + 2,3,4,5-Tetrahydrodipicolinate <-> CoA + N-Acetyl-L-2-amino-6-oxopimelate | cytosol | 2.3.1.-, 2.3.1.89 | k141_550_147 | -
E N-acetyl-L,L-diaminopimelate aminotransferase | L-Glutamate + N-Acetyl-L-2-amino-6-oxopimelate <-> 2-Oxoglutarate + N6-Acetyl-LL-2,6-diaminoheptanedioate | cytosol | 2.6.1.- | k141_232_68 | -
AACT | Acetyl-CoA + 2-Oxoglutarate + H2O + 2 H+ <-> CoA + 2 Hydroxybutane 1 2 4 tricarboxylate C7H7O7 | cytosol | - | k141_1209_141 | -
HCITI | 2 Hydroxybutane 1 2 4 tricarboxylate C7H7O7 <-> Homoisocitrate C7H7O7 | cytosol | - | - | -
HICITD | Homoisocitrate C7H7O7 + NAD+ <-> 2 Oxoadipate + CO2 + 3 H+ + NADH | cytosol | - | k141_1209_141 | -
N-acetyl-L,L-diaminopimelate deacetylase | H2O + N6-Acetyl-LL-2,6-diaminoheptanedioate <-> LL-2,6-Diaminoheptanedioate + Acetate | cytosol | 3.5.1.47 | k141_1943_9 | -

Genes: k141_1209_141, k141_232_68, k141_1943_9, k141_1209_97, k141_550_147

Subsystem: Lysine biosynthesis